Fructose and mannose metabolism in Salmonella enterica subsp enterica serovar Enteritidis str 607307 6
Subsystem of AGORA2 Salmonella enterica subsp enterica serovar Enteritidis str 607307 6, a genome-scale metabolic model of Salmonella enterica subsp enterica serovar Enteritidis str 607307 6, version 2.01. It holds 19 reactions and 20 genes.

1. D-Fructose 1-Phosphate D-Glyceraldehyde-3-Phosphate-Lyase (FBA2), EC 4.1.2.13
   D-Fructose 1-phosphate <=> Dihydroxyacetone phosphate + D-Glyceraldehyde  (cytosol)
   Genes: SEEE3076_RS45180
   Rhea 30854; KEGG R02568; MetaNetX MNXR99460

2. L-fuculose 1-phosphate aldolase (FCLPA), EC 4.1.2.17
   L-Fuculose 1-phosphate <=> Dihydroxyacetone phosphate + (S)-lactaldehyde  (cytosol)
   Genes: SEEE3076_RS45655
   MetaNetX MNXR82812

3. Rhamnulose-1-phosphate aldolase (RMPA), EC 4.1.2.19
   L-Rhamnulose 1-phosphate <=> Dihydroxyacetone phosphate + (S)-lactaldehyde  (cytosol)
   Genes: SEEE3076_RS32770
   MetaNetX MNXR84117

4. L-fucose isomerase (FCI), EC 5.3.1.25
   L-fucose <=> L-fuculose  (cytosol)
   Genes: SEEE3076_RS45645
   MetaNetX MNXR2192

5. L-fuculokinase (FCLK), EC 2.7.1.51
   ATP + L-fuculose => ADP + L-Fuculose 1-phosphate + H+  (cytosol)
   Genes: SEEE3076_RS45640
   MetaNetX MNXR2193

6. Hexokinase (D-Mannose:ATP) (HEX4), EC 2.7.1.1, 2.7.1.7
   ATP + D-Mannose => ADP + H+ + D-Mannose 6-phosphate  (cytosol)
   Rhea 11031; KEGG R01326; MetaNetX MNXR95795

7. Mannose-6-Phosphate Isomerase (MAN6PI), EC 5.3.1.8
   D-Mannose 6-phosphate <=> D-Fructose 6-phosphate  (cytosol)
   Genes: SEEE3076_RS32640 or SEEE3076_RS28020 or SEEE3076_RS35875 or SEEE3076_RS27910
   KEGG R01819; MetaNetX MNXR101382

8. mannitol-1-phosphate 5-dehydrogenase (M1PD), EC 1.1.1.17
   D-Mannitol 1-phosphate + NAD+ <=> D-Fructose 6-phosphate + H+ + NADH  (cytosol)
   Genes: SEEE3076_RS34315
   MetaNetX MNXR83262

9. sorbitol-6-phosphate dehydrogenase (SBTPD), EC 1.1.1.140
   NAD+ + D-Sorbitol 6-phosphate <=> D-Fructose 6-phosphate + H+ + NADH  (cytosol)
   Genes: SEEE3076_RS46355
   MetaNetX MNXR84172

10. Phosphomannomutase (PMANM), EC 5.4.2.8
   D-Mannose 1-phosphate <=> D-Mannose 6-phosphate  (cytosol)
   Genes: SEEE3076_RS28015 or SEEE3076_RS27905
   Rhea 11143; KEGG R01818; MetaNetX MNXR101729

11. Mannose-1-Phosphate Guanylyltransferase (GDP) (MAN1PT2), EC 2.7.7.22
   GDP + H+ + D-Mannose 1-phosphate => GDP-alpha-D-mannose(2-) + phosphate  (cytosol)
   Genes: SEEE3076_RS27910 or SEEE3076_RS28020
   Rhea 12908; KEGG R00883; MetaNetX MNXR101376

12. GDP-D-Mannose Dehydratase (GMAND), EC 4.2.1.47
   GDP-alpha-D-mannose(2-) => GDP-4-dehydro-6-deoxy-alpha-D-mannose(2-) + H2O  (cytosol)
   Genes: SEEE3076_RS28040
   Rhea 23823; KEGG R00888; MetaNetX MNXR100377

13. GDP-L-Fucose Synthase (GFUCS), EC 1.1.1.271
   GDP-4-dehydro-6-deoxy-alpha-D-mannose(2-) + H+ + NADPH => GDP-L-fucose(2-) + NADP+  (cytosol)
   Genes: SEEE3076_RS28035
   Rhea 18888; KEGG R05692; MetaNetX MNXR100108

14. Alpha-galactosidase (EC 3.2.1.22) (MANA4)
   H2O + mannotriose (beta-1,4) <=> D-Galactose + Melibiose  (cytosol)
   Genes: SEEE3076_RS38915
   MetaNetX MNXR79744

15. L-rhamnose isomerase (RMI), EC 5.3.1.14
   L-Rhamnose <=> L-Rhamnulose  (cytosol)
   Genes: SEEE3076_RS32765
   MetaNetX MNXR4630

16. rhamnulokinase (RMK), EC 2.7.1.5
   ATP + L-Rhamnulose => ADP + H+ + L-Rhamnulose 1-phosphate  (cytosol)
   Genes: SEEE3076_RS32760
   MetaNetX MNXR4631

17. D-Sorbitol Dehydrogenase (D-Fructose Producing) (SBTD_D2), EC 1.1.1.14, 1.1.1.15
   NAD+ + D-glucitol => D-Fructose + H+ + NADH  (cytosol)
   KEGG R00875; MetaNetX MNXR104283

18. Hexokinase (D-Fructose:ATP) (HEX7), EC 2.7.1.1, 2.7.1.4
   ATP + D-Fructose => ADP + D-Fructose 6-phosphate + H+  (cytosol)
   Genes: SEEE3076_RS32660
   KEGG R00867; MetaNetX MNXR100614

19. xylose isomerase (XYLI2), EC 5.3.1.5
   D-glucose <=> D-Fructose  (cytosol)
   Genes: SEEE3076_RS34190
   MetaNetX MNXR93649